Thiamine metabolism in Lacticaseibacillus rhamnosus
Subsystem of Lactobacillus rhamnosus strain Lrh29 (Tjmoutinho/Lactobacillus), a genome-scale metabolic model of Lacticaseibacillus rhamnosus. It holds 7 reactions and 10 genes.
The model file names no subsystems; reactions are grouped by the subsystem or pathway that their identifiers have in BiGG, VMH, KEGG or MetaCyc, so a group may be only a fragment of its pathway.

1. ATP:thiamine diphosphotransferase (rxn00440_c), EC 2.7.6.2
   ATP + Thiamin <=> AMP + TPP + H+  (cytosol)
   Genes: 47715_._141_._peg_._824 or 47715_._141_._peg_._825

2. ATP:thiamin-phosphate phosphotransferase (rxn00438_c), EC 2.7.4.16
   ATP + H+ + Thiamine phosphate <=> ADP + TPP  (cytosol)
   Genes: 47715_._141_._peg_._1805

3. Thiamin hydrolase (rxn01537_c), EC 3.5.99.2
   H2O + Thiamin => H+ + Toxopyrimidine + 4-Methyl-5--2-hydroxyethyl-thiazole  (cytosol)
   Genes: 47715_._141_._peg_._3323 or 47715_._141_._peg_._463

4. ATP:4-amino-5-hydroxymethyl-2-methylpyrimidine 5-phosphotransferase (rxn02484_c), EC 2.7.1.49
   ATP + Toxopyrimidine <=> ADP + H+ + 4-Amino-5-phosphomethyl-2-methylpyrimidine  (cytosol)
   Genes: 47715_._141_._peg_._3048 or 47715_._141_._peg_._3049 or 47715_._141_._peg_._3327

5. ATP:4-amino-2-methyl-5-phosphomethylpyrimidine phosphotransferase (rxn03108_c), EC 2.7.4.7
   ATP + H+ + 4-Amino-5-phosphomethyl-2-methylpyrimidine <=> ADP + 4-Amino-2-methyl-5-diphosphomethylpyrimidine  (cytosol)
   Genes: 47715_._141_._peg_._3048 or 47715_._141_._peg_._3049 or 47715_._141_._peg_._3327

6. 2-methyl-4-amino-5-hydroxymethylpyrimidine-diphosphate:4-methyl-5-(2-phosphoethyl)-thiazole 2-methyl-4-aminopyridine-5-methenyltransferase (rxn02305_c), EC 2.5.1.3
   4-Methyl-5--2-phosphoethyl-thiazole + 4-Amino-2-methyl-5-diphosphomethylpyrimidine <=> PPi + Thiamine phosphate  (cytosol)
   Genes: 47715_._141_._peg_._3326

7. ATP:4-methyl-5-(2-hydroxyethyl)-thiazole 2-phosphotransferase (rxn03075_c), EC 2.7.1.50
   ATP + 4-Methyl-5--2-hydroxyethyl-thiazole <=> ADP + H+ + 4-Methyl-5--2-phosphoethyl-thiazole  (cytosol)
   Genes: 47715_._141_._peg_._3325